Pathway: Metabolic pathways - Streptomyces camelliae (part 2 of 9)
KEGG pathway scaj01100
Organism: Streptomyces camelliae (Prokaryotes > Bacteria > Actinomycetota > Streptomyces)
Projected from a reference pathway through KEGG orthologs, so not all of it need apply to this organism.

[Gluconeogenesis, oxaloacetate => fructose-6P (module M00003, complete in this genome)]
Step 1: Oxaloacetate <=> Phosphoenolpyruvate. GTP + Oxaloacetate <=> GDP + Phosphoenolpyruvate + CO2 (R00431, EC 4.1.1.32). Catalysed by phosphoenolpyruvate carboxykinase (GTP): O1G22_15630. Alternatively: ITP + Oxaloacetate <=> IDP + Phosphoenolpyruvate + CO2 (R00726, EC 4.1.1.32). Catalysed by phosphoenolpyruvate carboxykinase (GTP): O1G22_15630.
Step 2: Phosphoenolpyruvate <=> 2-Phospho-D-glycerate. Reaction R00658 (eno), as in step 9 of module M00001.
Step 3: 2-Phospho-D-glycerate <=> 3-Phospho-D-glycerate. Reaction R01518 (O1G22_22870, rosC, O1G22_02275), as in step 8 of module M00001.
Step 4: 3-Phospho-D-glycerate <=> 3-Phospho-D-glyceroyl phosphate. Reaction R01512 (O1G22_31725), as in step 7 of module M00001.
Step 5: 3-Phospho-D-glyceroyl phosphate <=> D-Glyceraldehyde 3-phosphate. Reaction R01061 (gap, O1G22_38540), as in step 6 of module M00001.
Step 6: D-Glyceraldehyde 3-phosphate <=> Glycerone phosphate. Reaction R01015 (tpiA), as in step 5 of module M00001.
Step 7: Glycerone phosphate + D-Glyceraldehyde 3-phosphate <=> D-Fructose 1,6-bisphosphate. Reaction R01068 (fbaA, O1G22_36905, O1G22_41110), as in step 4 of module M00001.
Step 8: D-Fructose 1,6-bisphosphate <=> D-Fructose 6-phosphate. D-Fructose 1,6-bisphosphate + H2O <=> D-Fructose 6-phosphate + Orthophosphate (R00762, EC 3.1.3.11). Catalysed by fructose-1,6-bisphosphatase II: glpX (O1G22_15355).

[Methionine biosynthesis, aspartate => homoserine => methionine (module M00017, complete in this genome)]
Step 1: L-Aspartate <=> 4-Phospho-L-aspartate. Reaction R00480 (O1G22_19310), as in step 1 of module M00016.
Step 2: 4-Phospho-L-aspartate <=> L-Aspartate 4-semialdehyde. Reaction R02291 (O1G22_19305, O1G22_27740), as in step 2 of module M00016.
Step 3: L-Aspartate 4-semialdehyde <=> L-Homoserine. L-Homoserine + NAD+ <=> L-Aspartate 4-semialdehyde + NADH + H+ (R01773, EC 1.1.1.3). Catalysed by homoserine dehydrogenase: O1G22_13985. Alternatively: L-Homoserine + NADP+ <=> L-Aspartate 4-semialdehyde + NADPH + H+ (R01775, EC 1.1.1.3). Catalysed by homoserine dehydrogenase: O1G22_13985.
Step 4: L-Homoserine <=> O-Succinyl-L-homoserine. Succinyl-CoA + L-Homoserine <=> CoA + O-Succinyl-L-homoserine (R01777, EC 2.3.1.46). Catalysed by homoserine O-acetyltransferase/O-succinyltransferase: O1G22_06380.
Step 5: O-Succinyl-L-homoserine <=> L-Cystathionine. O-Succinyl-L-homoserine + L-Cysteine <=> L-Cystathionine + Succinate (R03260, EC 2.5.1.48). Catalysed by cystathionine gamma-synthase: O1G22_15735.
Step 6: From the product of step 3: L-Homoserine <=> O-Phospho-L-homoserine. ATP + L-Homoserine <=> ADP + O-Phospho-L-homoserine (R01771, EC 2.7.1.39). Catalysed by homoserine kinase: thrB (O1G22_13975).
Step 7: O-Phospho-L-homoserine <=> L-Cystathionine. Reaction R13363. No gene is listed for this step.
Step 8: L-Cystathionine <=> L-Homocysteine. L-Cystathionine + H2O <=> L-Homocysteine + Ammonia + Pyruvate (R01286, EC 4.4.1.13). Catalysed by cysteine-S-conjugate beta-lyase: O1G22_05110.
Step 9: L-Homocysteine <=> L-Methionine. 5-Methyltetrahydrofolate + L-Homocysteine <=> Tetrahydrofolate + L-Methionine (R00946, EC 2.1.1.13). Catalysed by 5-methyltetrahydrofolate--homocysteine methyltransferase: metH (O1G22_33415).

[C5 isoprenoid biosynthesis, non-mevalonate pathway (module M00096, complete in this genome)]
Step 1: D-Glyceraldehyde 3-phosphate + Pyruvate <=> 1-Deoxy-D-xylulose 5-phosphate. Pyruvate + D-Glyceraldehyde 3-phosphate <=> 1-Deoxy-D-xylulose 5-phosphate + CO2 (R05636, EC 2.2.1.7). Catalysed by 1-deoxy-D-xylulose-5-phosphate synthase: dxs (O1G22_06915), dxs (O1G22_10235).
Step 2: 1-Deoxy-D-xylulose 5-phosphate <=> 2-C-Methyl-D-erythritol 4-phosphate. 2-C-Methyl-D-erythritol 4-phosphate + NADP+ <=> 1-Deoxy-D-xylulose 5-phosphate + NADPH + H+ (R05688, EC 1.1.1.267). Catalysed by 1-deoxy-D-xylulose-5-phosphate reductoisomerase: dxr (O1G22_12060).
Step 3: 2-C-Methyl-D-erythritol 4-phosphate <=> 4-(Cytidine 5'-diphospho)-2-C-methyl-D-erythritol. 2-C-Methyl-D-erythritol 4-phosphate + CTP <=> 4-(Cytidine 5'-diphospho)-2-C-methyl-D-erythritol + Diphosphate (R05633, EC 2.7.7.60). Catalysed by 2-C-methyl-D-erythritol 4-phosphate cytidylyltransferase: ispD (O1G22_22935).
Step 4: 4-(Cytidine 5'-diphospho)-2-C-methyl-D-erythritol <=> 2-Phospho-4-(cytidine 5'-diphospho)-2-C-methyl-D-erythritol. 4-(Cytidine 5'-diphospho)-2-C-methyl-D-erythritol + ATP <=> 2-Phospho-4-(cytidine 5'-diphospho)-2-C-methyl-D-erythritol + ADP (R05634, EC 2.7.1.148). Catalysed by 4-diphosphocytidyl-2-C-methyl-D-erythritol kinase: O1G22_24685.
Step 5: 2-Phospho-4-(cytidine 5'-diphospho)-2-C-methyl-D-erythritol <=> 2-C-Methyl-D-erythritol 2,4-cyclodiphosphate. 2-Phospho-4-(cytidine 5'-diphospho)-2-C-methyl-D-erythritol <=> 2-C-Methyl-D-erythritol 2,4-cyclodiphosphate + CMP (R05637, EC 4.6.1.12). Catalysed by 2-C-methyl-D-erythritol 2,4-cyclodiphosphate synthase: ispF (O1G22_22940).
Step 6: 2-C-Methyl-D-erythritol 2,4-cyclodiphosphate <=> 1-Hydroxy-2-methyl-2-butenyl 4-diphosphate. 2-C-Methyl-D-erythritol 2,4-cyclodiphosphate + 2 Reduced ferredoxin <=> 1-Hydroxy-2-methyl-2-butenyl 4-diphosphate + H2O + 2 Oxidized ferredoxin (R08689, EC 1.17.7.1). Catalysed by (E)-4-hydroxy-3-methylbut-2-enyl-diphosphate synthase: ispG (O1G22_06920), ispG (O1G22_12040). Alternatively: 1-Hydroxy-2-methyl-2-butenyl 4-diphosphate + H2O + Oxidized flavodoxin <=> 2-C-Methyl-D-erythritol 2,4-cyclodiphosphate + Reduced flavodoxin (R10859, EC 1.17.7.3). Catalysed by (E)-4-hydroxy-3-methylbut-2-enyl-diphosphate synthase: ispG.
Step 7: 1-Hydroxy-2-methyl-2-butenyl 4-diphosphate <=> Isopentenyl diphosphate. 1-Hydroxy-2-methyl-2-butenyl 4-diphosphate + 2 Reduced ferredoxin + 2 H+ <=> Isopentenyl diphosphate + 2 Oxidized ferredoxin + H2O (R05884, EC 1.17.7.4). Catalysed by 4-hydroxy-3-methylbut-2-en-1-yl diphosphate reductase: O1G22_15325.
Step 8: Isopentenyl diphosphate <=> Dimethylallyl diphosphate (R01123, EC 5.3.3.2). Catalysed by isopentenyl-diphosphate Delta-isomerase: idi (O1G22_07000), fni (O1G22_43825).

[Heme biosynthesis, bacteria, glutamyl-tRNA => coproporphyrin III => heme (module M00926, complete in this genome)]
Step 1: L-Glutamyl-tRNA(Glu) <=> (S)-4-Amino-5-oxopentanoate. L-Glutamyl-tRNA(Glu) + NADPH + H+ <=> (S)-4-Amino-5-oxopentanoate + tRNA(Glu) + NADP+ (R04109, EC 1.2.1.70). Catalysed by glutamyl-tRNA reductase: O1G22_18250.
Step 2: (S)-4-Amino-5-oxopentanoate <=> 5-Aminolevulinate. 5-Aminolevulinate <=> (S)-4-Amino-5-oxopentanoate (R02272, EC 5.4.3.8). Catalysed by glutamate-1-semialdehyde 2,1-aminomutase: O1G22_01370, hemL (O1G22_17930).
Step 3: 5-Aminolevulinate <=> Porphobilinogen. 2 5-Aminolevulinate <=> Porphobilinogen + 2 H2O (R00036, EC 4.2.1.24). Catalysed by porphobilinogen synthase: hemB (O1G22_18225).
Step 4: Porphobilinogen <=> Hydroxymethylbilane. 4 Porphobilinogen + H2O <=> Hydroxymethylbilane + 4 Ammonia (R00084, EC 2.5.1.61). Catalysed by hydroxymethylbilane synthase: hemC (O1G22_18245), hemC (O1G22_38165).
Step 5: Hydroxymethylbilane <=> Uroporphyrinogen III. Hydroxymethylbilane <=> Uroporphyrinogen III + H2O (R03165, EC 4.2.1.75). Catalysed by uroporphyrinogen-III synthase: O1G22_25730; uroporphyrinogen III methyltransferase / synthase: O1G22_18240.
Step 6: Uroporphyrinogen III <=> Coproporphyrinogen III. Uroporphyrinogen III <=> Coproporphyrinogen III + 4 CO2 (R03197, EC 4.1.1.37). Catalysed by uroporphyrinogen decarboxylase: hemE (O1G22_10170).
Step 7: Coproporphyrinogen III <=> Coproporphyrin III. Coproporphyrinogen III + 3 Oxygen <=> Coproporphyrin III + 3 Hydrogen peroxide (R04178, EC 1.3.3.15). Catalysed by protoporphyrinogen/coproporphyrinogen III oxidase: hemG (O1G22_10145).
Step 8: Coproporphyrin III <=> Fe-coproporphyrin III. Fe-coproporphyrin III + 2 H+ <=> Coproporphyrin III + Fe2+ (R11329, EC 4.99.1.9). Catalysed by protoporphyrin/coproporphyrin ferrochelatase: O1G22_11055.
Step 9: Fe-coproporphyrin III <=> Heme. Fe-coproporphyrin III + 2 Hydrogen peroxide <=> Heme + 2 CO2 + 4 H2O (R11522, EC 1.3.98.5). Catalysed by hydrogen peroxide-dependent heme synthase: O1G22_10140.

[Deoxyribonucleotide biosynthesis, ADP/GDP/CDP/UDP => dATP/dGTP/dCTP/dUTP (module M00053, complete in this genome)]
Step 1: ADP <=> dADP. dADP + Thioredoxin disulfide + H2O <=> Thioredoxin + ADP (R02017, EC 1.17.4.1). Catalysed by ribonucleoside-diphosphate reductase alpha chain: O1G22_11330, O1G22_14475; ribonucleoside-diphosphate reductase beta chain: O1G22_14480.
Step 2: dADP <=> dATP. ATP + dADP <=> ADP + dATP (R01137, EC 2.7.4.6). Catalysed by nucleoside-diphosphate kinase: ndk (O1G22_27965).
Step 3: New starting compound: GDP <=> dGDP. dGDP + Thioredoxin disulfide + H2O <=> GDP + Thioredoxin (R02019, EC 1.17.4.1). Catalysed by ribonucleoside-diphosphate reductase alpha chain: O1G22_11330, O1G22_14475; ribonucleoside-diphosphate reductase beta chain: O1G22_14480.
Step 4: dGDP <=> dGTP. ATP + dGDP <=> ADP + dGTP (R01857, EC 2.7.4.6). Catalysed by nucleoside-diphosphate kinase: ndk.
Step 5: New starting compound: CDP <=> dCDP. dCDP + Thioredoxin disulfide + H2O <=> Thioredoxin + CDP (R02024, EC 1.17.4.1). Catalysed by ribonucleoside-diphosphate reductase alpha chain: O1G22_11330, O1G22_14475; ribonucleoside-diphosphate reductase beta chain: O1G22_14480.
Step 6: dCDP <=> dCTP. ATP + dCDP <=> ADP + dCTP (R02326, EC 2.7.4.6). Catalysed by nucleoside-diphosphate kinase: ndk.
Step 7: New starting compound: UDP <=> dUDP. dUDP + Thioredoxin disulfide + H2O <=> Thioredoxin + UDP (R02018, EC 1.17.4.1). Catalysed by ribonucleoside-diphosphate reductase alpha chain: O1G22_11330, O1G22_14475; ribonucleoside-diphosphate reductase beta chain: O1G22_14480.
Step 8: dUDP <=> dUTP. ATP + dUDP <=> ADP + dUTP (R02331, EC 2.7.4.6). Catalysed by nucleoside-diphosphate kinase: ndk.

[Siroheme biosynthesis, glutamyl-tRNA => siroheme (module M00846, complete in this genome)]
Step 1: L-Glutamyl-tRNA(Glu) <=> (S)-4-Amino-5-oxopentanoate. Reaction R04109 (O1G22_18250), as in step 1 of module M00926.
Step 2: (S)-4-Amino-5-oxopentanoate <=> 5-Aminolevulinate. Reaction R02272 (O1G22_01370, hemL), as in step 2 of module M00926.
Step 3: 5-Aminolevulinate <=> Porphobilinogen. Reaction R00036 (hemB), as in step 3 of module M00926.
Step 4: Porphobilinogen <=> Hydroxymethylbilane. Reaction R00084 (hemC), as in step 4 of module M00926.
Step 5: Hydroxymethylbilane <=> Uroporphyrinogen III. Reaction R03165 (O1G22_25730, O1G22_18240), as in step 5 of module M00926.
Step 6: Uroporphyrinogen III <=> Precorrin 2. 2 S-Adenosyl-L-methionine + Uroporphyrinogen III <=> 2 S-Adenosyl-L-homocysteine + Precorrin 2 (R03194, EC 2.1.1.107). Catalysed by uroporphyrin-III C-methyltransferase / precorrin-2 dehydrogenase / sirohydrochlorin ferrochelatase: cobA (O1G22_33980); uroporphyrinogen III methyltransferase / synthase: O1G22_18240.
Step 7: Precorrin 2 <=> Sirohydrochlorin. Precorrin 2 + NAD+ <=> Sirohydrochlorin + NADH + H+ (R03947, EC 1.3.1.76). Catalysed by uroporphyrin-III C-methyltransferase / precorrin-2 dehydrogenase / sirohydrochlorin ferrochelatase: cobA.
Step 8: Sirohydrochlorin <=> Siroheme. Siroheme + 2 H+ <=> Fe2+ + Sirohydrochlorin (R02864, EC 4.99.1.4). Catalysed by uroporphyrin-III C-methyltransferase / precorrin-2 dehydrogenase / sirohydrochlorin ferrochelatase: cobA.

[C5 isoprenoid biosynthesis, mevalonate pathway (module M00095, complete in this genome)]
Step 1: Acetyl-CoA <=> Acetoacetyl-CoA. Reaction R00238 (O1G22_07090, O1G22_13710, O1G22_25050, O1G22_37575, O1G22_10215, O1G22_29340, O1G22_29495, O1G22_31140, O1G22_35195), as in step 28 of module M00087.
Step 2: Acetoacetyl-CoA + Acetyl-CoA <=> (S)-3-Hydroxy-3-methylglutaryl-CoA. (S)-3-Hydroxy-3-methylglutaryl-CoA + CoA <=> Acetyl-CoA + H2O + Acetoacetyl-CoA (R01978, EC 2.3.3.10). Catalysed by hydroxymethylglutaryl-CoA synthase: O1G22_43815.
Step 3: (S)-3-Hydroxy-3-methylglutaryl-CoA <=> (R)-Mevalonate. (R)-Mevalonate + CoA + 2 NADP+ <=> (S)-3-Hydroxy-3-methylglutaryl-CoA + 2 NADPH + 2 H+ (R02082, EC 1.1.1.34). Catalysed by hydroxymethylglutaryl-CoA reductase (NADPH): O1G22_43820.
Step 4: (R)-Mevalonate <=> (R)-5-Phosphomevalonate. ATP + (R)-Mevalonate <=> ADP + (R)-5-Phosphomevalonate (R02245, EC 2.7.1.36). Catalysed by mevalonate kinase: mvk (O1G22_43445), mvk (O1G22_43840).
Step 5: (R)-5-Phosphomevalonate <=> (R)-5-Diphosphomevalonate. ATP + (R)-5-Phosphomevalonate <=> ADP + (R)-5-Diphosphomevalonate (R03245, EC 2.7.4.2). Catalysed by phosphomevalonate kinase: O1G22_43830.
Step 6: (R)-5-Diphosphomevalonate <=> Isopentenyl diphosphate. ATP + (R)-5-Diphosphomevalonate <=> ADP + Orthophosphate + Isopentenyl diphosphate + CO2 (R01121, EC 4.1.1.33). Catalysed by diphosphomevalonate decarboxylase: mvaD (O1G22_43835).
Step 7: Isopentenyl diphosphate <=> Dimethylallyl diphosphate. Reaction R01123 (idi, fni), as in step 8 of module M00096.

[UDP-MurNAc biosynthesis, Fru-6P => UDP-MurNAc (module M00995, complete in this genome)]
Step 1: D-Fructose 6-phosphate <=> D-Glucosamine 6-phosphate. L-Glutamine + D-Fructose 6-phosphate <=> L-Glutamate + D-Glucosamine 6-phosphate (R00768, EC 2.6.1.16). Catalysed by glutamine---fructose-6-phosphate transaminase (isomerizing): glmS (O1G22_16860), glmS (O1G22_26770).
Step 2: D-Glucosamine 6-phosphate <=> alpha-D-Glucosamine 1-phosphate. alpha-D-Glucosamine 1-phosphate <=> D-Glucosamine 6-phosphate (R02060, EC 5.4.2.10). Catalysed by phosphoglucosamine mutase: glmM (O1G22_16880).
Step 3: alpha-D-Glucosamine 1-phosphate <=> N-Acetyl-alpha-D-glucosamine 1-phosphate. Acetyl-CoA + alpha-D-Glucosamine 1-phosphate <=> CoA + N-Acetyl-alpha-D-glucosamine 1-phosphate (R05332, EC 2.3.1.157). Catalysed by bifunctional UDP-N-acetylglucosamine pyrophosphorylase / glucosamine-1-phosphate N-acetyltransferase: glmU (O1G22_24815).
Step 4: N-Acetyl-alpha-D-glucosamine 1-phosphate <=> UDP-N-acetyl-alpha-D-glucosamine. UTP + N-Acetyl-alpha-D-glucosamine 1-phosphate <=> Diphosphate + UDP-N-acetyl-alpha-D-glucosamine (R00416, EC 2.7.7.23). Catalysed by bifunctional UDP-N-acetylglucosamine pyrophosphorylase / glucosamine-1-phosphate N-acetyltransferase: glmU.
Step 5: UDP-N-acetyl-alpha-D-glucosamine <=> UDP-N-acetyl-3-(1-carboxyvinyl)-D-glucosamine. Phosphoenolpyruvate + UDP-N-acetyl-alpha-D-glucosamine <=> UDP-N-acetyl-3-(1-carboxyvinyl)-D-glucosamine + Orthophosphate (R00660, EC 2.5.1.7). Catalysed by UDP-N-acetylglucosamine 1-carboxyvinyltransferase: O1G22_10295, murA (O1G22_25830).
Step 6: UDP-N-acetyl-3-(1-carboxyvinyl)-D-glucosamine <=> UDP-N-acetylmuramate. UDP-N-acetylmuramate + NAD+ <=> UDP-N-acetyl-3-(1-carboxyvinyl)-D-glucosamine + NADH + H+ (R03191, EC 1.3.1.98). Catalysed by UDP-N-acetylmuramate dehydrogenase: O1G22_17260. Alternatively: UDP-N-acetylmuramate + NADP+ <=> UDP-N-acetyl-3-(1-carboxyvinyl)-D-glucosamine + NADPH + H+ (R03192, EC 1.3.1.98). Catalysed by UDP-N-acetylmuramate dehydrogenase: O1G22_17260.

[Ornithine biosynthesis, glutamate => ornithine (module M00028, complete in this genome)]
Step 1: L-Glutamate <=> N-Acetyl-L-glutamate. Acetyl-CoA + L-Glutamate <=> CoA + N-Acetyl-L-glutamate (R00259, EC 2.3.1.1). Catalysed by amino-acid N-acetyltransferase: O1G22_18490; glutamate N-acetyltransferase / amino-acid N-acetyltransferase: argJ (O1G22_15280), argJ (O1G22_33800); N-acetylglutamate synthase: O1G22_15000.
Step 2: N-Acetyl-L-glutamate <=> N-Acetyl-L-glutamate 5-phosphate. ATP + N-Acetyl-L-glutamate <=> ADP + N-Acetyl-L-glutamate 5-phosphate (R02649, EC 2.7.2.8). Catalysed by acetylglutamate kinase: argB (O1G22_20870), argB (O1G22_33805), O1G22_44230.
Step 3: N-Acetyl-L-glutamate 5-phosphate <=> N-Acetyl-L-glutamate 5-semialdehyde. N-Acetyl-L-glutamate 5-semialdehyde + Orthophosphate + NADP+ <=> N-Acetyl-L-glutamate 5-phosphate + NADPH + H+ (R03443, EC 1.2.1.38). Catalysed by N-acetyl-gamma-glutamyl-phosphate reductase: argC (O1G22_33795).
Step 4: N-Acetyl-L-glutamate 5-semialdehyde <=> N-Acetylornithine. N-Acetylornithine + 2-Oxoglutarate <=> N-Acetyl-L-glutamate 5-semialdehyde + L-Glutamate (R02283, EC 2.6.1.11). Catalysed by acetylornithine/N-succinyldiaminopimelate aminotransferase: O1G22_33810.
Step 5: N-Acetylornithine <=> L-Ornithine. N-Acetylornithine + H2O <=> Acetate + L-Ornithine (R00669, EC 3.5.1.16). Catalysed by acetylornithine deacetylase: O1G22_18070. Alternatively: N-Acetylornithine + L-Glutamate <=> L-Ornithine + N-Acetyl-L-glutamate (R02282, EC 2.3.1.35). Catalysed by glutamate N-acetyltransferase / amino-acid N-acetyltransferase: argJ.

[Purine degradation, xanthine => urea (module M00546, complete in this genome)]
Step 1: Xanthine <=> Urate. Xanthine + NAD+ + H2O <=> Urate + NADH + H+ (R02103, EC 1.17.1.4). Catalysed by xanthine dehydrogenase YagR molybdenum-binding subunit: O1G22_06305, O1G22_10835, O1G22_39535; xanthine dehydrogenase YagS FAD-binding subunit: O1G22_06310, O1G22_10840, O1G22_39530.
Step 2: Urate <=> 5-Hydroxyisourate. Urate + Oxygen + H2O <=> 5-Hydroxyisourate + Hydrogen peroxide (R02106, EC 1.7.3.3). Catalysed by urate oxidase: pucL (O1G22_09160).
Step 3: 5-Hydroxyisourate <=> 5-Hydroxy-2-oxo-4-ureido-2,5-dihydro-1H-imidazole-5-carboxylate. 5-Hydroxyisourate + H2O <=> 5-Hydroxy-2-oxo-4-ureido-2,5-dihydro-1H-imidazole-5-carboxylate (R06601, EC 3.5.2.17). Catalysed by 5-hydroxyisourate hydrolase: uraH (O1G22_09165).
Step 4: 5-Hydroxy-2-oxo-4-ureido-2,5-dihydro-1H-imidazole-5-carboxylate <=> (S)-Allantoin. 5-Hydroxy-2-oxo-4-ureido-2,5-dihydro-1H-imidazole-5-carboxylate <=> (S)-Allantoin + CO2 (R06604, EC 4.1.1.97). Catalysed by 2-oxo-4-hydroxy-4-carboxy-5-ureidoimidazoline decarboxylase: uraD (O1G22_09170), O1G22_16195.
Step 5: (S)-Allantoin <=> Allantoate. (S)-Allantoin + H2O <=> Allantoate (R02425, EC 3.5.2.5). Catalysed by allantoinase: allB (O1G22_08950).
Step 6: Allantoate <=> Urea. Allantoate + H2O <=> (S)-Ureidoglycolate + Urea (R02422, EC 3.5.3.4). Catalysed by allantoicase: alc (O1G22_08945).

[Pyrimidine deoxyribonucleotide biosynthesis, UDP => dTTP (module M00938, complete in this genome)]
Step 1: UDP <=> dUDP. Reaction R02018 (O1G22_11330, O1G22_14475, O1G22_14480), as in step 7 of module M00053.
Step 2: dUDP <=> dUTP. Reaction R02331 (ndk), as in step 8 of module M00053.
Step 3: dUTP <=> dUMP. dUTP + H2O <=> dUMP + Diphosphate (R02100, EC 3.6.1.23). Catalysed by dUTP diphosphatase: dut (O1G22_11010).
Step 4: dUMP <=> dTMP. 5,10-Methylenetetrahydrofolate + dUMP + NADPH + H+ <=> Tetrahydrofolate + dTMP + NADP+ (R06613, EC 2.1.1.148). Catalysed by thymidylate synthase (FAD): thyX (O1G22_11775).
Step 5: dTMP <=> dTDP. ATP + dTMP <=> ADP + dTDP (R02094, EC 2.7.4.9). Catalysed by dTMP kinase: tmk (O1G22_18930).
Step 6: dTDP <=> dTTP. ATP + dTDP <=> ADP + dTTP (R02093, EC 2.7.4.6). Catalysed by nucleoside-diphosphate kinase: ndk.

[Menaquinone biosynthesis, futalosine pathway (module M00930, complete in this genome)]
Step 1: Chorismate <=> 3-[(1-Carboxyvinyl)oxy]benzoate. Chorismate <=> 3-[(1-Carboxyvinyl)oxy]benzoate + H2O (R10666, EC 4.2.1.151). Catalysed by chorismate dehydratase: O1G22_17740.
Step 2: 3-[(1-Carboxyvinyl)oxy]benzoate <=> 6-Amino-6-deoxyfutalosine. S-Adenosyl-L-methionine + 3-[(1-Carboxyvinyl)oxy]benzoate + H2O <=> 6-Amino-6-deoxyfutalosine + L-Methionine + HCO3- (R10667, EC 2.5.1.120). Catalysed by aminodeoxyfutalosine synthase: mqnE (O1G22_17800).
Step 3: 6-Amino-6-deoxyfutalosine <=> Futalosine. 6-Amino-6-deoxyfutalosine + H2O <=> Futalosine + Ammonia (R10695, EC 3.5.4.40). Catalysed by aminodeoxyfutalosine deaminase: O1G22_12215.
Step 4: Futalosine <=> Dehypoxanthine futalosine. Futalosine + H2O <=> Dehypoxanthine futalosine + Hypoxanthine (R08587, EC 3.2.2.26). Catalysed by futalosine hydrolase: O1G22_23290.
Step 5: Dehypoxanthine futalosine <=> Cyclic dehypoxanthine futalosine. Dehypoxanthine futalosine + S-Adenosyl-L-methionine <=> Cyclic dehypoxanthine futalosine + 5'-Deoxyadenosine + L-Methionine (R08588, EC 1.21.98.1). Catalysed by cyclic dehypoxanthinyl futalosine synthase: mqnC (O1G22_17725).
Step 6: Cyclic dehypoxanthine futalosine <=> 1,4-Dihydroxy-6-naphthoate. Cyclic dehypoxanthine futalosine <=> 1,4-Dihydroxy-6-naphthoate + Glycerone (R08589, EC 4.1.99.29). Catalysed by 5,8-dihydroxy-2-naphthoate synthase: O1G22_23285.

[Ornithine-ammonia cycle (module M00978, complete in this genome)]
Step 1: Ammonia <=> L-Glutamine. ATP + L-Glutamate + Ammonia <=> ADP + Orthophosphate + L-Glutamine (R00253, EC 6.3.1.2). Catalysed by glutamine synthetase: O1G22_06760, glnA (O1G22_29855), O1G22_30000, glnA (O1G22_30190), O1G22_33630, O1G22_42200.
Step 2: L-Glutamine <=> Carbamoyl phosphate. 2 ATP + L-Glutamine + HCO3- + H2O <=> 2 ADP + Orthophosphate + L-Glutamate + Carbamoyl phosphate (R00575, EC 6.3.5.5). Catalysed by carbamoyl-phosphate synthase large subunit: carB (O1G22_34385); carbamoyl-phosphate synthase small subunit: carA (O1G22_34380).
Step 3: Carbamoyl phosphate <=> L-Citrulline. Carbamoyl phosphate + L-Ornithine <=> Orthophosphate + L-Citrulline (R01398, EC 2.1.3.3). Catalysed by ornithine carbamoyltransferase: argF (O1G22_10490).
Step 4: L-Citrulline <=> N-(L-Arginino)succinate. ATP + L-Citrulline + L-Aspartate <=> AMP + Diphosphate + N-(L-Arginino)succinate (R01954, EC 6.3.4.5). Catalysed by argininosuccinate synthase: argG (O1G22_03740), O1G22_33890.
Step 5: N-(L-Arginino)succinate <=> L-Arginine. N-(L-Arginino)succinate <=> Fumarate + L-Arginine (R01086, EC 4.3.2.1). Catalysed by argininosuccinate lyase: argH (O1G22_33895), argH (O1G22_40840).
Step 6: L-Arginine <=> CO2 + Ammonia. L-Arginine + 2 H2O <=> L-Ornithine + CO2 + 2 Ammonia (R13308, EC 3.5.3.27). Catalysed by arginine dihydrolase: O1G22_35710.

[Guanine ribonucleotide biosynthesis, IMP => GDP,GTP (module M00050, complete in this genome)]
Step 1: IMP <=> Xanthosine 5'-phosphate. IMP + NAD+ + H2O <=> Xanthosine 5'-phosphate + NADH + H+ (R01130, EC 1.1.1.205). Catalysed by IMP dehydrogenase: O1G22_16690, guaB (O1G22_16695).
Step 2: Xanthosine 5'-phosphate <=> GMP. ATP + Xanthosine 5'-phosphate + Ammonia <=> AMP + Diphosphate + GMP (R01230, EC 6.3.5.2). Catalysed by GMP synthase (glutamine-hydrolysing): guaA (O1G22_16615). Alternatively: ATP + Xanthosine 5'-phosphate + L-Glutamine + H2O <=> AMP + Diphosphate + GMP + L-Glutamate (R01231, EC 6.3.5.2). Catalysed by GMP synthase (glutamine-hydrolysing): guaA.
Step 3: GMP <=> GDP. ATP + GMP <=> ADP + GDP (R00332, EC 2.7.4.8). Catalysed by guanylate kinase: O1G22_25890, gmk (O1G22_34405).
Step 4: GDP <=> GTP. ATP + GDP <=> ADP + GTP (R00330, EC 2.7.4.6). Catalysed by nucleoside-diphosphate kinase: ndk.

[Pyrimidine ribonucleotide biosynthesis, UMP => UDP/UTP,CDP/CTP (module M00052, complete in this genome)]
Step 1: UMP <=> UDP. ATP + UMP <=> ADP + UDP (R00158, EC 2.7.4.22). Catalysed by uridylate kinase: pyrH (O1G22_12435).
Step 2: UDP <=> UTP. ATP + UDP <=> ADP + UTP (R00156, EC 2.7.4.6). Catalysed by nucleoside-diphosphate kinase: ndk.
Step 3: UTP <=> CTP. ATP + UTP + Ammonia <=> ADP + Orthophosphate + CTP (R00571, EC 6.3.4.2). Catalysed by CTP synthase: O1G22_32745. Alternatively: ATP + UTP + L-Glutamine + H2O <=> ADP + Orthophosphate + CTP + L-Glutamate (R00573, EC 6.3.4.2). Catalysed by CTP synthase: O1G22_32745.
Step 4: CTP <=> CDP. ATP + CDP <=> ADP + CTP (R00570, EC 2.7.4.6). Catalysed by nucleoside-diphosphate kinase: ndk.

[Ectoine biosynthesis, aspartate => ectoine (module M00033, complete in this genome)]
Step 1: L-Aspartate <=> 4-Phospho-L-aspartate. Reaction R00480 (O1G22_19310), as in step 1 of module M00016.
Step 2: 4-Phospho-L-aspartate <=> L-Aspartate 4-semialdehyde. Reaction R02291 (O1G22_19305, O1G22_27740), as in step 2 of module M00016.
Step 3: L-Aspartate 4-semialdehyde <=> L-2,4-Diaminobutanoate. L-Glutamate + L-Aspartate 4-semialdehyde <=> 2-Oxoglutarate + L-2,4-Diaminobutanoate (R06977, EC 2.6.1.76). Catalysed by diaminobutyrate-2-oxoglutarate transaminase: O1G22_11360, ectB (O1G22_32180).
Step 4: L-2,4-Diaminobutanoate <=> N(gamma)-Acetyldiaminobutyrate. L-2,4-Diaminobutanoate + Acetyl-CoA <=> N(gamma)-Acetyldiaminobutyrate + CoA (R06978, EC 2.3.1.178). Catalysed by L-2,4-diaminobutyric acid acetyltransferase: ectA (O1G22_32185).
Step 5: N(gamma)-Acetyldiaminobutyrate <=> Ectoine. N(gamma)-Acetyldiaminobutyrate <=> H2O + Ectoine (R06979, EC 4.2.1.108). Catalysed by L-ectoine synthase: O1G22_32175.

[NAD biosynthesis, aspartate => quinolinate => NAD (module M00115, complete in this genome)]
Step 1: L-Aspartate <=> Iminoaspartate. L-Aspartate + Oxygen <=> Iminoaspartate + Hydrogen peroxide (R00481, EC 1.4.3.16). Catalysed by L-aspartate oxidase: O1G22_18520.
Step 2: Iminoaspartate <=> Quinolinate. Quinolinate + 2 H2O + Orthophosphate <=> Iminoaspartate + Glycerone phosphate (R04292, EC 2.5.1.72). Catalysed by quinolinate synthase: nadA (O1G22_30410).
Step 3: Quinolinate <=> Nicotinate D-ribonucleotide. Nicotinate D-ribonucleotide + Diphosphate + CO2 <=> Quinolinate + 5-Phospho-alpha-D-ribose 1-diphosphate (R03348, EC 2.4.2.19). Catalysed by nicotinate-nucleotide pyrophosphorylase (carboxylating): nadC (O1G22_18515).
Step 4: Nicotinate D-ribonucleotide <=> Deamino-NAD+. ATP + Nicotinate D-ribonucleotide <=> Diphosphate + Deamino-NAD+ (R03005, EC 2.7.7.18). Catalysed by nicotinate-nucleotide adenylyltransferase: nadD (O1G22_28135).
Step 5: Deamino-NAD+ <=> NAD+. ATP + Deamino-NAD+ + L-Glutamine + H2O <=> AMP + Diphosphate + NAD+ + L-Glutamate (R00257, EC 6.3.5.1). Catalysed by NAD+ synthase (glutamine-hydrolysing): O1G22_19265.

[Pantothenate biosynthesis, valine/L-aspartate => pantothenate (module M00119, complete in this genome)]
Step 1: L-Valine <=> 3-Methyl-2-oxobutanoic acid. Reaction R01214 (O1G22_12970, O1G22_34030), as in step 5 of module M00019.
Step 2: 3-Methyl-2-oxobutanoic acid <=> 2-Dehydropantoate. 5,10-Methylenetetrahydrofolate + 3-Methyl-2-oxobutanoic acid + H2O <=> Tetrahydrofolate + 2-Dehydropantoate (R01226, EC 2.1.2.11). Catalysed by 3-methyl-2-oxobutanoate hydroxymethyltransferase: panB (O1G22_29790).
Step 3: 2-Dehydropantoate <=> (R)-Pantoate. (R)-Pantoate + NADP+ <=> 2-Dehydropantoate + NADPH + H+ (R02472, EC 1.1.1.169). Catalysed by 2-dehydropantoate 2-reductase: O1G22_02970, O1G22_09765, O1G22_29225.
Step 4: New starting compound: L-Aspartate <=> beta-Alanine. L-Aspartate <=> beta-Alanine + CO2 (R00489, EC 4.1.1.11, 4.1.1.15). Catalysed by aspartate 1-decarboxylase: O1G22_06225; glutamate decarboxylase: O1G22_18675.
Step 5: (R)-Pantoate + beta-Alanine <=> Pantothenate. ATP + (R)-Pantoate + beta-Alanine <=> AMP + Diphosphate + Pantothenate (R02473, EC 6.3.2.1). Catalysed by pantoate--beta-alanine ligase: panC (O1G22_18525).

[Coenzyme A biosynthesis, pantothenate => CoA (module M00120, complete in this genome)]
Step 1: Pantothenate <=> D-4'-Phosphopantothenate. ATP + Pantothenate <=> ADP + D-4'-Phosphopantothenate (R03018, EC 2.7.1.33). Catalysed by type I pantothenate kinase: coaA (O1G22_16865); type III pantothenate kinase: O1G22_18510.
Step 2: D-4'-Phosphopantothenate <=> (R)-4'-Phosphopantothenoyl-L-cysteine. CTP + D-4'-Phosphopantothenate + L-Cysteine <=> CMP + Diphosphate + (R)-4'-Phosphopantothenoyl-L-cysteine (R04231, EC 6.3.2.5). Catalysed by phosphopantothenoylcysteine decarboxylase / phosphopantothenate---cysteine ligase: coaBC (O1G22_34415).
Step 3: (R)-4'-Phosphopantothenoyl-L-cysteine <=> Pantetheine 4'-phosphate. (R)-4'-Phosphopantothenoyl-L-cysteine <=> Pantetheine 4'-phosphate + CO2 (R03269, EC 4.1.1.36). Catalysed by phosphopantothenoylcysteine decarboxylase / phosphopantothenate---cysteine ligase: coaBC.
Step 4: Pantetheine 4'-phosphate <=> Dephospho-CoA. ATP + Pantetheine 4'-phosphate <=> Diphosphate + Dephospho-CoA (R03035, EC 2.7.7.3). Catalysed by pantetheine-phosphate adenylyltransferase: coaD (O1G22_12665), coaD (O1G22_41860).
Step 5: Dephospho-CoA <=> CoA. ATP + Dephospho-CoA <=> ADP + CoA (R00130, EC 2.7.1.24). Catalysed by dephospho-CoA kinase: coaE (O1G22_31335).

[Biotin biosynthesis, pimeloyl-ACP/CoA => biotin (module M00123, complete in this genome)]
Step 1: Pimeloyl-[acyl-carrier protein] <=> 8-Amino-7-oxononanoate. Pimeloyl-[acyl-carrier protein] + L-Alanine <=> 8-Amino-7-oxononanoate + Acyl-carrier protein + CO2 (R10124, EC 2.3.1.47). Catalysed by 8-amino-7-oxononanoate synthase: O1G22_35615.
Step 2: New starting compound: Pimeloyl-CoA <=> 8-Amino-7-oxononanoate. Pimeloyl-CoA + L-Alanine <=> 8-Amino-7-oxononanoate + CoA + CO2 (R03210, EC 2.3.1.47). Catalysed by 8-amino-7-oxononanoate synthase: O1G22_35615.
Step 3: 8-Amino-7-oxononanoate <=> 7,8-Diaminononanoate. S-Adenosyl-L-methionine + 8-Amino-7-oxononanoate <=> S-Adenosyl-4-methylthio-2-oxobutanoate + 7,8-Diaminononanoate (R03231, EC 2.6.1.62). Catalysed by adenosylmethionine---8-amino-7-oxononanoate aminotransferase: O1G22_35605.
Step 4: 7,8-Diaminononanoate <=> Dethiobiotin. ATP + 7,8-Diaminononanoate + CO2 <=> ADP + Orthophosphate + Dethiobiotin (R03182, EC 6.3.3.3). Catalysed by dethiobiotin synthetase: bioD (O1G22_35600).
Step 5: Dethiobiotin <=> Biotin. Dethiobiotin + Sulfur donor + 2 S-Adenosyl-L-methionine + 2 e- + 2 H+ <=> Biotin + 2 L-Methionine + 2 5'-Deoxyadenosine (R01078, EC 2.8.1.6). Catalysed by biotin synthase: bioB (O1G22_35610).

[Assimilatory sulfate reduction, sulfate => H2S (module M00176, complete in this genome)]
Step 1: Sulfate <=> Adenylyl sulfate. ATP + Sulfate <=> Diphosphate + Adenylyl sulfate (R00529, EC 2.7.7.4). Catalysed by sulfate adenylyltransferase subunit 1: O1G22_09730; sulfate adenylyltransferase subunit 2: cysD (O1G22_09725).
Step 2: Adenylyl sulfate <=> 3'-Phosphoadenylyl sulfate. ATP + Adenylyl sulfate <=> ADP + 3'-Phosphoadenylyl sulfate (R00509, EC 2.7.1.25). Catalysed by adenylylsulfate kinase: cysC (O1G22_09720).
Step 3: 3'-Phosphoadenylyl sulfate <=> Sulfite. Thioredoxin + 3'-Phosphoadenylyl sulfate <=> Thioredoxin disulfide + Sulfite + Adenosine 3',5'-bisphosphate (R02021, EC 1.8.4.8). Catalysed by phosphoadenosine phosphosulfate reductase: O1G22_09715.
Step 4: Sulfite <=> Hydrogen sulfide. Hydrogen sulfide + 3 NADP+ + 3 H2O <=> Sulfite + 3 NADPH + 3 H+ (R00858, EC 1.8.1.2). Catalysed by sulfite reductase (NADPH) flavoprotein alpha-component: O1G22_03400. Alternatively: Hydrogen sulfide + 6 Oxidized ferredoxin + 3 H2O <=> Sulfite + 6 Reduced ferredoxin + 6 H+ (R00859, EC 1.8.7.1). Catalysed by sulfite reductase (ferredoxin): O1G22_09705.

[GABA (gamma-Aminobutyrate) shunt (module M00027, complete in this genome)]
Step 1: L-Glutamate <=> 4-Aminobutanoate. L-Glutamate <=> 4-Aminobutanoate + CO2 (R00261, EC 4.1.1.15). Catalysed by glutamate decarboxylase: O1G22_18675.
Step 2: 4-Aminobutanoate <=> Succinate semialdehyde. 4-Aminobutanoate + 2-Oxoglutarate <=> Succinate semialdehyde + L-Glutamate (R01648, EC 2.6.1.19). Catalysed by 4-aminobutyrate aminotransferase: O1G22_08375; 4-aminobutyrate aminotransferase / (S)-3-amino-2-methylpropionate transaminase / 5-aminovalerate transaminase: gabT (O1G22_12155).
Step 3: Succinate semialdehyde <=> Succinate. Succinate semialdehyde + NAD+ + H2O <=> Succinate + NADH + H+ (R00713, EC 1.2.1.16). Catalysed by succinate-semialdehyde dehydrogenase / glutarate-semialdehyde dehydrogenase: O1G22_11625, O1G22_16635, O1G22_35780. Alternatively: Succinate semialdehyde + NADP+ + H2O <=> Succinate + NADPH + H+ (R00714, EC 1.2.1.16, 1.2.1.79). Catalysed by succinate-semialdehyde dehydrogenase / glutarate-semialdehyde dehydrogenase: O1G22_11625, O1G22_16635, O1G22_35780.

[Methionine degradation (module M00035, complete in this genome)]
Step 1: L-Methionine <=> S-Adenosyl-L-methionine. Orthophosphate + Diphosphate + S-Adenosyl-L-methionine <=> ATP + L-Methionine + H2O (R00177, EC 2.5.1.6). Catalysed by S-adenosylmethionine synthetase: metK (O1G22_34420), metK (O1G22_43910).
Step 2: S-Adenosyl-L-methionine <=> S-Adenosyl-L-homocysteine. S-Adenosyl-L-methionine + DNA cytosine <=> S-Adenosyl-L-homocysteine + 5-Methylcytosine in DNA (R04858, EC 2.1.1.37). Catalysed by DNA (cytosine-5)-methyltransferase 1: O1G22_26365, O1G22_26370.
Step 3: S-Adenosyl-L-homocysteine <=> L-Homocysteine. S-Adenosyl-L-homocysteine + H2O <=> Adenosine + L-Homocysteine (R00192, EC 3.13.2.1). Catalysed by adenosylhomocysteinase: ahcY (O1G22_25380).
Step 4: L-Serine + L-Homocysteine <=> L-Cystathionine. L-Serine + L-Homocysteine <=> L-Cystathionine + H2O (R01290, EC 4.2.1.22). Catalysed by cystathionine beta-synthase: O1G22_25060.

[Adenine ribonucleotide biosynthesis, IMP => ADP,ATP (module M00049, complete in this genome)]
Step 1: IMP <=> N6-(1,2-Dicarboxyethyl)-AMP. GTP + IMP + L-Aspartate <=> GDP + Orthophosphate + N6-(1,2-Dicarboxyethyl)-AMP (R01135, EC 6.3.4.4). Catalysed by adenylosuccinate synthase: O1G22_19395.
Step 2: N6-(1,2-Dicarboxyethyl)-AMP <=> AMP. N6-(1,2-Dicarboxyethyl)-AMP <=> Fumarate + AMP (R01083, EC 4.3.2.2). Catalysed by adenylosuccinate lyase: purB.
Step 3: AMP <=> ADP. ATP + AMP <=> 2 ADP (R00127, EC 2.7.4.3). Catalysed by adenylate kinase: O1G22_16940.
Step 4: ADP <=> ATP. ATP + NDP <=> ADP + Nucleoside triphosphate (R00331, EC 2.7.4.6). Catalysed by nucleoside-diphosphate kinase: ndk.

[UDP-Glc biosynthesis, Glc => UDP-Glc (module M00549, complete in this genome)]
Step 1: alpha-D-Glucose <=> alpha-D-Glucose 6-phosphate. Reaction R01786 (O1G22_08790, O1G22_23115, O1G22_30580, O1G22_36800), as in step 1 of module M00001. Alternatively: Reaction R02189 (O1G22_15320), as in step 1 of module M00001.
